One subsystem of AGORA2 Escherichia coli KTE80, a genome-scale metabolic model of Escherichia coli KTE80, version 2.01: 3 reactions and 1 gene.

- 3-Fluorocyclohexadiene-cis,cis-1,2-diol-1-carboxylate + NAD+ => 3-Fluorocatechol + CO2 + NADH in the cytosol. 3-fluorocyclohexadiene-cis,cis-1,2-diol-1-carboxylate:NAD+oxidoreductase (decarboxylating), encoded by WP_000347633.1.
- 4-Fluorocyclohexadiene-cis,cis-1,2-diol-1-carboxylate + NAD+ <=> 4-Fluorocatechol + CO2 + NADH in the cytosol. 4-fluorocyclohexadiene-cis,cis-1,2-diol-1-carboxylate:NAD+oxidoreductase (decarboxylating), encoded by WP_000347633.1.
- 5-Fluorocyclohexadiene-cis,cis-1,2-diol-1-carboxylate + NAD+ <=> 4-Fluorocatechol + CO2 + NADH in the cytosol. 5-Fluorocyclohexadiene-cis,cis-1,2-diol-1-carboxylate:NAD+oxidoreductase (decarboxylating), encoded by WP_000347633.1.

Subsystem: Fluorobenzoate degradation